Cardiolipin Biosynthesis CL(i-16:0/a-17:0/i-18:0/i-18:0) (PW578778)

Organism: Bos taurus
Category: Metabolic
Propagated by homology from PW375107

Description:
Cardiolipin (CL) is an important component of the inner mitochondrial membrane where it constitutes about 20% of the total lipid composition. It is essential for the optimal function of numerous enzymes that are involved in mitochondrial energy metabolism (Wikipedia). Cardiolipin biosynthesis occurs mainly in the mitochondria, but there also exists an alternative synthesis route for CDP-diacylglycerol that takes place in the endoplasmic reticulum. This second route may supplement this pathway. All membrane-localized enzymes are coloured dark green in the image. First, dihydroxyacetone phosphate (or glycerone phosphate) from glycolysis is used by the cytosolic enzyme glycerol-3-phosphate dehydrogenase [NAD(+)] to synthesize sn-glycerol 3-phosphate. Second, the mitochondrial outer membrane enzyme glycerol-3-phosphate acyltransferase esterifies an acyl-group to the sn-1 position of sn-glycerol 3-phosphate to form 1-acyl-sn-glycerol 3-phosphate (lysophosphatidic acid or LPA). Third, the enzyme 1-acyl-sn-glycerol-3-phosphate acyltransferase converts LPA into phosphatidic acid (PA or 1,2-diacyl-sn-glycerol 3-phosphate) by esterifying an acyl-group to the sn-2 position of the glycerol backbone. PA is then transferred to the inner mitochondrial membrane to continue cardiolipin synthesis. Fourth, magnesium-dependent phosphatidate cytidylyltransferase catalyzes the conversion of PA into CDP-diacylglycerol. Fifth, CDP-diacylglycerol--glycerol-3-phosphate 3-phosphatidyltransferase synthesizes phosphatidylglycerophosphate (PGP). Sixth, phosphatidylglycerophosphatase and protein-tyrosine phosphatase dephosphorylates PGP to form phosphatidylglycerol (PG). Last, cardiolipin synthase catalyzes the synthesis of cardiolipin by transferring a phosphatidyl group from a second CDP-diacylglycerol to PG. It requires a divalent metal cation cofactor.

Reactions among these elements:
1. Dihydroxyacetone phosphate + NADH => Glycerol 3-phosphate + NAD; catalyst: Glycerol-3-phosphate dehydrogenase [NAD(+)], cytoplasmic (GPD1)

Proteins:
Glycerol-3-phosphate dehydrogenase [NAD(+)], cytoplasmic (GPD1, Q5EA88); Glycerol-3-phosphate dehydrogenase [NAD(+)], cytoplasmic (GPD1, Q2HJE6); Phosphatidate cytidylyltransferase 2 (CDS2, A0JNC1); CDP-diacylglycerol--glycerol-3-phosphate 3-phosphatidyltransferase, mitochondrial (PGS1, Q2KJ28); Glycerol-3-phosphate acyltransferase; 1-Acyl-sn-glycerol-3-phosphate acyltransferase epsilon; Phosphatidylglycerophosphatase and protein-tyrosine phosphatase 1; Cardiolipin synthase

Genes in the diagram:
GPAM, AGPAT4, PTPMT1, CRLS1

Metabolites:
Anteisoheptadecanoyl-CoA; CDP-DG(i-16:0/a-17:0); CDP-DG(i-18:0/i-18:0); Coenzyme A; Cytidine monophosphate; Cytidine triphosphate; Dihydroxyacetone phosphate; Glycerol 3-phosphate; Hydrogen Ion; Isohexadecanoyl-CoA; NAD; NADH; PG(16:0/16:0); Phosphate; Pyrophosphate; Water